One subsystem of Rhodosporidium toruloides-GEM_v1.3.0 (ranaabarghout/kinGEMs), a genome-scale metabolic model of Rhodotorula toruloides NP11: 5 reactions and 10 genes.
The model file names no subsystems; reactions are grouped by the subsystem or pathway that their identifiers have in BiGG, VMH, KEGG or MetaCyc, so a group may be only a fragment of its pathway.

- ATP → 3',5'-cyclic AMP + diphosphate in the cytoplasm. adenylate cyclase (EC 4.6.1.1), encoded by RHTO_06310. Included by getModelFromHomology
- D-fructose [extracellular] + H+ [extracellular] → D-fructose [cytoplasm] + H+ [cytoplasm]. D-fructose transport, encoded by RHTO_00630 or RHTO_04057 or RHTO_04266 or RHTO_06016 or RHTO_06080. Included by getModelFromHomology
- D-galactose [extracellular] + H+ [extracellular] → D-galactose [cytoplasm] + H+ [cytoplasm]. D-galactose transport, encoded by RHTO_00630 or RHTO_03685 or RHTO_04057 or RHTO_06016 or RHTO_06080. Included by getModelFromHomology
- D-mannose [extracellular] + H+ [extracellular] → D-mannose [cytoplasm] + H+ [cytoplasm]. D-mannose transport, encoded by RHTO_00630 or RHTO_04057 or RHTO_04266 or RHTO_06016 or RHTO_06080. Included by getModelFromHomology
- D-glucose [extracellular] → D-glucose [cytoplasm]. glucose transport, encoded by RHTO_06080 or RHTO_01923 or RHTO_04266 or RHTO_00984 or RHTO_06016 or RHTO_03685 or RHTO_05157. Differential proteomics expression

Subsystem: Meiosis - yeast